1408452.3 (emmamglass/ProbioticsAndWomensHealth): Glycine, serine and threonine metabolism
Organism: Mycobacterium genavense ATCC 51234
31 reactions and 50 genes.
The model file names no subsystems; reactions are grouped by the subsystem or pathway that their identifiers have in BiGG, VMH, KEGG or MetaCyc, so a group may be only a fragment of its pathway.
Gene identifiers with a prefix, such as mfj:MFLOJ_38950, appear to be sequence matches in KEGG and can belong to other species.

- L-Aspartate + ATP ⇌ 4-Phospho-L-aspartate + ADP in the cytosol. Aspartate Kinase (EC 2.7.2.4), encoded by mfj:MFLOJ_38950.
- NADPH + H+ + 4-Phospho-L-aspartate ⇌ L-Aspartate4-semialdehyde + NADP + Phosphate in the cytosol. Aspartate-Semialdehyde Dehydrogenase (EC 1.2.1.11), encoded by kci:CKCE_0405 or mfj:MFLOJ_38960.
- NAD + L-Homoserine ⇌ NADH + H+ + L-Aspartate4-semialdehyde in the cytosol. Homoserine Dehydrogenase (EC 1.1.1.3), encoded by mfj:MFLOJ_49890.
- NADP + L-Homoserine ⇌ NADPH + H+ + L-Aspartate4-semialdehyde in the cytosol. Homoserine Dehydrogenase (EC 1.1.1.3), encoded by mfj:MFLOJ_49890.
- 3-Phosphoglycerate + NAD ⇌ 3-Phosphonooxypyruvate + NADH + H+ in the cytosol. Phosphoglycerate Dehydrogenase (EC 1.1.1.95), encoded by fri:FraEuI1c_3545 or mfj:MFLOJ_25280 or mshg:MSG_01576.
- phosphoserine + 2-Oxoglutarate ⇌ L-Glutamate + 3-Phosphonooxypyruvate in the cytosol. 3Php Transaminase (EC 2.6.1.52), encoded by mfj:MFLOJ_44570.
- Creatine + H2O → Urea + Sarcosine in the cytosol. Creatine amidinohydrolase (EC 3.5.3.3), encoded by sit:TM1040_2491 or cfn:CFAL_02435 or mamo:A6B35_32655 or ppru:FDP22_19585 or djj:COP05_06865 or yan:AYJ57_07135.
- H2O + O2 + Sarcosine → H2O2 + Glycine + Formaldehyde in the cytosol. SARCOX-RXN (EC 1.5.3.1), encoded by mfj:MFLOJ_33960.
- H2O + O2 + Glycine → NH3 + H2O2 + Glyoxalate in the cytosol. L-Amino Acid Oxidase (EC 1.4.3.19, 1.4.3.2, 1.4.3.3), encoded by mfj:MFLOJ_05330.
- Glycine + H+ + Lipoylprotein ⇌ S-Aminomethyldihydrolipoylprotein + CO2 in the cytosol. Glycine-Cleavage Complex (Lipoylprotein), Mitochondrial (EC 1.4.4.2), encoded by mfj:MFLOJ_06400.
- Tetrahydrofolate + S-Aminomethyldihydrolipoylprotein ⇌ NH3 + 5-10-Methylenetetrahydrofolate + Dihydrolipolprotein in the cytosol. S-Aminomethyldihydrolipoylprotein:(6S)-Tetrahydrofolate Aminomethyltransferase (Ammonia-Forming) (EC 2.1.2.10), encoded by mfj:MFLOJ_01070 or mmas:MYMAC_006077.
- L-Serine + Tetrahydrofolate ⇌ H2O + Glycine + 5-10-Methylenetetrahydrofolate in the cytosol. 5,10-Methylenetetrahydrofolate:glycine hydroxymethyltransferase (EC 2.1.2.1), encoded by mfj:MFLOJ_47340.
- Acetyl-CoA + Glycine ⇌ CoA + L-2-Amino-acetoacetate in the cytosol. Acetyl-Coa:Glycine C-Acetyltransferase (EC 2.3.1.29), encoded by pbr:PB2503_05062.
- NAD + L-Threonine ⇌ L-2-Amino-acetoacetate + NADH + H+ in the cytosol. L-Threonine:NAD+ oxidoreductase (EC 1.1.1.103), encoded by ido:I598_0884.
- Dihydrolipolprotein + NAD ⇌ Lipoylprotein + NADH + H+ in the cytosol. dihydrolipoylprotein:NAD+ oxidoreductase (EC 1.8.1.4), encoded by tep:TepRe1_0556 or ntp:CRH09_11370 or koc:AB185_22655 or bacq:DOE78_19980 or mfj:MFLOJ_27910 or aoe:Clos_1037 or fln:FLA_0615.
- Ectoine + H2O ⇌ (2S)-2-acetamido-4-aminobutanoate in the cytosol. R09800 (EC 3.5.4.44), encoded by msm:MSMEG_2494 or mjr:EB229_24905 or labr:CHH27_05510.
- O2 + 2 H+ + Choline + 2 Reducedferredoxin ⇌ 2 H2O + Betaine aldehyde + 2 Oxidizedferredoxin in the cytosol. choline,reduced-ferredoxin:oxygen oxidoreductase (EC 1.14.15.7), encoded by mjd:JDM601_4212.
- Betaine aldehyde + H2O + NAD ⇌ BET + NADH + 2 H+ in the cytosol. Betaine-Aldehyde Dehydrogenase (EC 1.2.1.8), encoded by mno:Mnod_8404 or anc:GBB76_09075 or aua:M673_09335 or azc:AZC_1184 or mshg:MSG_00554.
- H2O + NADP + Betaine aldehyde ⇌ NADPH + 2 H+ + BET in the cytosol. P-Cumic Alcohol:Nadp+ Oxidoreductase (EC 1.2.1.8), encoded by mno:Mnod_8404 or anc:GBB76_09075 or aua:M673_09335 or azc:AZC_1184 or mshg:MSG_00554.
- ATP + L-Homoserine → ADP + H+ + O-Phospho-L-homoserine in the cytosol. ATP:L-homoserine O-phosphotransferase (EC 2.7.1.39), encoded by mfj:MFLOJ_49910.
- O-Phospho-L-homoserine + H2O → L-Threonine + Phosphate in the cytosol. O-Phospho-L-homoserine phospho-lyase (adding water) (EC 4.2.3.1, 4.2.99.2), encoded by mfj:MFLOJ_49900.
- L-Threonine → NH3 + 2-Oxobutyrate in the cytosol. L-serine dehydratase (EC 4.3.1.19), encoded by mfj:MFLOJ_10280.
- NAD + Glycerate ⇌ NADH + H+ + Hydroxypyruvate in the cytosol. D-Glycerate Dehydrogenase (EC 1.1.1.26, 1.1.1.29, 1.1.1.81), encoded by mfj:MFLOJ_30330 or snw:BBN63_02535.
- NADP + Glycerate ⇌ NADPH + H+ + Hydroxypyruvate in the cytosol. D-Glycerate Dehydrogenase (EC 1.1.1.79, 1.1.1.81), encoded by snw:BBN63_02535.
- Aminoacetone + H2O + O2 → NH3 + H2O2 + 2-Oxopropanal in the cytosol. Aminoacetone:Oxygen Oxidoreductase(Deaminating) (EC 1.4.3.21, 1.4.3.4), encoded by mfj:MFLOJ_47730.
- H2O + phosphoserine → Phosphate + L-Serine in the cytosol. L-O-Phosphoserine phosphohydrolase (EC 3.1.3.3), encoded by mfj:MFLOJ_18010.
- L-Serine + H+ + H2S ⇌ H2O + L-Cysteine in the cytosol. L-Serine Hydro-Lyase (Adding Hydrogen Sulfide, L-Cysteine-Forming) (EC 4.2.1.22), encoded by mfj:MFLOJ_47190 or psuu:Psuf_005310.
- L-Serine + Homocysteine ⇌ (2R)-2-azaniumyl-4-{[(2R)-2-azaniumyl-2-carboxylatoethyl]sulfanyl}butanoate + H2O in the cytosol. CYSTATHIONINE-BETA-SYNTHASE-RXN (EC 4.2.1.22), encoded by mfj:MFLOJ_47190 or psuu:Psuf_005310.
- L-Serine + Indoleglycerol phosphate ⇌ H2O + L-Tryptophan + Glyceraldehyde3-phosphate in the cytosol. Tryptophan Synthase (EC 4.2.1.20), encoded by mfj:MFLOJ_09830 or mfj:MFLOJ_09840.
- L-Serine → NH3 + Pyruvate in the cytosol. L-Serine Ammonia-Lyase (EC 4.2.1.13, 4.3.1.17, 4.3.1.19), encoded by mfj:MFLOJ_10280.
- L-Serine + CDP-diacylglycerol ⇌ CMP + H+ + ps_BS in the cytosol. Cdp-Diacylglycerol:L-Serine 3-Phosphatidyltransferase (EC 2.7.8.8), encoded by mfj:MFLOJ_28320.